A KEGG organism pathway
Organism: Xanthomonas sp. SI (Prokaryotes > Bacteria > other Gammaproteobacteria > Xanthomonas)
Genes are placed on KEGG's reference pathway by orthology. The organism may not use every step.
Only part of this genome's gene assignments is listed here.

Reaction sequence 1:
1) L-Aspartate => 4-Phospho-L-aspartate. ATP + L-Aspartate <=> ADP + 4-Phospho-L-aspartate (R00480, EC 2.7.2.4). Catalysed by bifunctional aspartokinase / homoserine dehydrogenase 1: HEP75_02194; bifunctional diaminopimelate decarboxylase / aspartate kinase: HEP75_01385.
2) 4-Phospho-L-aspartate => L-Aspartate 4-semialdehyde. L-Aspartate 4-semialdehyde + Orthophosphate + NADP+ <=> 4-Phospho-L-aspartate + NADPH + H+ (R02291, EC 1.2.1.11). Catalysed by aspartate-semialdehyde dehydrogenase: HEP75_02718.
3) L-Aspartate 4-semialdehyde => (2S,4S)-4-Hydroxy-2,3,4,5-tetrahydrodipicolinate. L-Aspartate 4-semialdehyde + Pyruvate <=> (2S,4S)-4-Hydroxy-2,3,4,5-tetrahydrodipicolinate + H2O (R10147, EC 4.3.3.7). Catalysed by 4-hydroxy-tetrahydrodipicolinate synthase: dapA (HEP75_00657), HEP75_02151.
4) (2S,4S)-4-Hydroxy-2,3,4,5-tetrahydrodipicolinate => 2,3,4,5-Tetrahydrodipicolinate. 2,3,4,5-Tetrahydrodipicolinate + NAD+ + H2O <=> (2S,4S)-4-Hydroxy-2,3,4,5-tetrahydrodipicolinate + NADH + H+ (R04198, EC 1.17.1.8). Catalysed by 4-hydroxy-tetrahydrodipicolinate reductase: HEP75_02236. Alternatively: 2,3,4,5-Tetrahydrodipicolinate + NADP+ + H2O <=> (2S,4S)-4-Hydroxy-2,3,4,5-tetrahydrodipicolinate + NADPH + H+ (R04199, EC 1.17.1.8). Catalysed by 4-hydroxy-tetrahydrodipicolinate reductase: HEP75_02236.
5) 2,3,4,5-Tetrahydrodipicolinate => N-Succinyl-2-L-amino-6-oxoheptanedioate. Succinyl-CoA + 2,3,4,5-Tetrahydrodipicolinate + H2O <=> CoA + N-Succinyl-2-L-amino-6-oxoheptanedioate (R04365, EC 2.3.1.117). Catalysed by 2,3,4,5-tetrahydropyridine-2,6-dicarboxylate N-succinyltransferase: HEP75_01565.
6) N-Succinyl-2-L-amino-6-oxoheptanedioate <=> N-Succinyl-LL-2,6-diaminoheptanedioate. N-Succinyl-LL-2,6-diaminoheptanedioate + 2-Oxoglutarate <=> N-Succinyl-2-L-amino-6-oxoheptanedioate + L-Glutamate (R04475, EC 2.6.1.17). Catalysed by acetylornithine/N-succinyldiaminopimelate aminotransferase: HEP75_00885.
7) N-Succinyl-LL-2,6-diaminoheptanedioate => LL-2,6-Diaminoheptanedioate. N-Succinyl-LL-2,6-diaminoheptanedioate + H2O <=> Succinate + LL-2,6-Diaminoheptanedioate (R02734, EC 3.5.1.18). Catalysed by succinyl-diaminopimelate desuccinylase: HEP75_01567.
8) LL-2,6-Diaminoheptanedioate <=> meso-2,6-Diaminoheptanedioate (R02735, EC 5.1.1.7). Catalysed by diaminopimelate epimerase: HEP75_00726.
9) meso-2,6-Diaminoheptanedioate => L-Lysine. meso-2,6-Diaminoheptanedioate <=> L-Lysine + CO2 (R00451, EC 4.1.1.20). Catalysed by diaminopimelate decarboxylase: HEP75_01110; bifunctional diaminopimelate decarboxylase / aspartate kinase: HEP75_01385.

Further reactions:
meso-2,6-Diaminoheptanedioate => UDP-N-acetylmuramoyl-L-alanyl-gamma-D-glutamyl-meso-2,6-diaminopimelate. ATP + UDP-N-acetylmuramoyl-L-alanyl-D-glutamate + meso-2,6-Diaminoheptanedioate <=> ADP + Orthophosphate + UDP-N-acetylmuramoyl-L-alanyl-gamma-D-glutamyl-meso-2,6-diaminopimelate (R02788, EC 6.3.2.13). Catalysed by UDP-N-acetylmuramoyl-L-alanyl-D-glutamate--2,6-diaminopimelate ligase: HEP75_03488.
UDP-N-acetylmuramoyl-L-alanyl-gamma-D-glutamyl-meso-2,6-diaminopimelate => UDP-N-acetylmuramoyl-L-alanyl-D-glutamyl-6-carboxy-L-lysyl-D-alanyl-D-alanine. ATP + UDP-N-acetylmuramoyl-L-alanyl-gamma-D-glutamyl-meso-2,6-diaminopimelate + D-Alanyl-D-alanine <=> ADP + Orthophosphate + UDP-N-acetylmuramoyl-L-alanyl-D-glutamyl-6-carboxy-L-lysyl-D-alanyl-D-alanine (R04617, EC 6.3.2.10). Catalysed by UDP-N-acetylmuramoyl-tripeptide--D-alanyl-D-alanine ligase: HEP75_03487.
L-Homoserine <=> L-Aspartate 4-semialdehyde. L-Homoserine + NAD+ <=> L-Aspartate 4-semialdehyde + NADH + H+ (R01773, EC 1.1.1.3). Catalysed by homoserine dehydrogenase: HEP75_01269; bifunctional aspartokinase / homoserine dehydrogenase 1: HEP75_02194.
L-Homoserine <=> L-Aspartate 4-semialdehyde. L-Homoserine + NADP+ <=> L-Aspartate 4-semialdehyde + NADPH + H+ (R01775, EC 1.1.1.3). Catalysed by homoserine dehydrogenase: HEP75_01269; bifunctional aspartokinase / homoserine dehydrogenase 1: HEP75_02194.

This pathway is Lysine biosynthesis - Xanthomonas sp. SI.
KEGG pathway xai00300
Class: Metabolism > Amino acid metabolism

Modules complete in this genome:
Lysine biosynthesis, succinyl-DAP pathway, aspartate => lysine (M00016)
